One subsystem of blankName (saracardoso/Metabolic_Models), a genome-scale metabolic model of Homo sapiens: 73 reactions and 75 genes.

1. MAR04030, EC 2.7.4.6
   ADP + CTP ⇌ ATP + CDP  (mitochondria)
   Genes: NME1-NME2 or NME3 or NME4 or NME5 or NME7 or NME6 or NME1 or NME2
   Evidence: PMID 132087
   Rhea 25240, 25237; KEGG R00570; MetaNetX MNXR101936

2. MAR04670, EC 2.7.4.6
   ADP + dCTP → ATP + dCDP  (cytosol)
   Genes: NME1-NME2 or NME3 or NME4 or NME5 or NME7 or NME6 or NME1 or NME2
   Evidence: PMID 11768308, 2546816, 2832402
   Rhea 27681, 27678; KEGG R02326; MetaNetX MNXR101939 Closed in the default model.

3. MAR04512, EC 2.7.4.14
   ADP + dCDP ⇌ ATP + dCMP  (cytosol)
   Genes: CMPK1
   Evidence: PMID 10462544, 11912132
   Rhea 25097, 25094; KEGG R01665; MetaNetX MNXR97053

4. MAR04510, EC 3.1.3.5
   dCMP + H2O → deoxycytidine + Pi  (cytosol)
   Genes: ACP3 or NT5C2 or NT5C1A or NT5C3A or NT5C or NT5E or NT5C3B or RBAK or NT5C1B or NT5M or NT5C1B-RDH14
   Evidence: PMID 11690631, 17405878, 6284244, 7999131
   KEGG R01664; MetaNetX MNXR102033 Closed in the default model.

5. MAR04513, EC 2.7.1.74
   ATP + deoxycytidine → ADP + dCMP + H+  (cytosol)
   Genes: DCK
   Evidence: PMID 12036920, 1657002, 213049, 8399394, 9342341, 9593124
   KEGG R01666; MetaNetX MNXR95433

6. MAR04514, EC 3.5.4.14
   deoxycytidine + H2O → deoxyuridine + NH3  (cytosol)
   Genes: AICDA or CDA
   KEGG R02485; MetaNetX MNXR97207 Closed in the default model.

7. MAR06623, EC 2.7.1.21
   deoxyuridine + dGTP → dGDP + dUMP + H+  (cytosol)
   Genes: TK1
   Evidence: PMID 11812127
   MetaNetX MNXR103518 Closed in the default model.

8. MAR04642, EC 3.1.3.-
   dUMP + H2O → deoxyuridine + Pi  (cytosol)
   Genes: NT5C or NT5M
   KEGG R02102; MetaNetX MNXR102028

9. MAR04644, EC 2.1.1.45
   5,10-methylene-THF + dUMP ⇌ dihydrofolate + dTMP  (cytosol)
   Genes: TYMS
   Evidence: PMID 15375535, 15992031, 34155, 3567221, 8621617
   Rhea 12107, 12104; KEGG R02101; MetaNetX MNXR104889

10. MAR04056, EC 3.1.3.5, 3.1.3.35
   dTMP + H2O → Pi + thymidine  (cytosol)
   Genes: ACP3 or NT5C2 or NT5C1A or NT5C3A or NT5C or NT5E or NT5C3B or RBAK or NT5C1B or NT5M or NT5C1B-RDH14
   Evidence: PMID 14235544, 15262124, 15990964
   Rhea 11081, 11080; KEGG R01569; MetaNetX MNXR102035

11. MAR04485, EC 2.4.2.1, 2.4.2.4
   2-deoxy-D-ribose-1-phosphate + thymine ⇌ Pi + thymidine  (cytosol)
   Genes: TYMP or PNP
   Evidence: PMID 15262124, 15990964
   KEGG R01570; MetaNetX MNXR104887

12. MAR04637, EC 2.7.4.12, 2.7.4.9
   ADP + dTDP ⇌ ATP + dTMP  (cytosol)
   Genes: DTYMK
   Evidence: PMID 8845311
   Rhea 13520, 13517; KEGG R02094; MetaNetX MNXR97804

13. MAR04675, EC 2.7.4.6
   ATP + dUDP → ADP + dUTP  (mitochondria)
   Genes: NME1-NME2 or NME3 or NME4 or NME5 or NME7 or NME6 or NME1 or NME2
   Evidence: PMID 132087
   Rhea 28583, 28582; KEGG R02331; MetaNetX MNXR101938 Closed in the default model.

14. MAR04643, EC 3.6.1.23, 3.6.1.19
   dUTP + H2O → dUMP + H+ + PPi  (mitochondria)
   Genes: ITPA or DUT
   Evidence: PMID 8631816
   Rhea 10249, 10248; KEGG R02100; MetaNetX MNXR97822

15. MAR06621, EC 1.17.4.1
   dUTP + H2O + oxidized thioredoxin ⇌ thioredoxin + UTP  (mitochondria)
   Genes: (RRM2B and TXN2 and RRM1 and RRM2) or (RRM2B and TXN and RRM1 and RRM2)
   Evidence: PMID 6997299, 8483833
   KEGG R02023

16. Ribonucleoside-Diphosphate Reductase, EC 1.17.4.1
   thioredoxin + UTP → dUTP + H2O + oxidized thioredoxin  (mitochondria)
   Evidence: PMID 6997299, 8483833 Closed in the default model.

17. MAR06615, EC 2.7.4.6
   dADP + dTTP → dATP + dTDP  (mitochondria)
   Genes: NME1-NME2 or NME3 or NME4 or NME5 or NME7 or NME6 or NME1 or NME2
   Evidence: PMID 3026468
   MetaNetX MNXR103447 Closed in the default model.

18. MAR06612, EC 2.7.4.9
   dADP + dTDP ⇌ dATP + dTMP  (mitochondria)
   Genes: DTYMK
   Evidence: PMID 8024690
   MetaNetX MNXR103446

19. MAR04484, EC 3.1.3.5, 3.1.3.35
   dTMP + H2O → Pi + thymidine  (mitochondria)
   Genes: ACP3 or NT5C2 or NT5C1A or NT5C3A or NT5C or NT5E or NT5C3B or RBAK or NT5C1B or NT5M or NT5C1B-RDH14
   Evidence: PMID 14235544, 15262124, 15990964
   Rhea 11081, 11080; KEGG R01569; MetaNetX MNXR102035 Closed in the default model.

20. DTMP Kinase in Mitochondria
   ATP + dTMP → ADP + dTDP  (mitochondria)
   Genes: DTYMK
   Evidence: PMID 17403938
   Rhea 13518, 13517; MetaNetX MNXR97804

21. MAR06616, EC 2.7.4.6
   dADP + dTTP → dATP + dTDP  (nucleus)
   Genes: NME1-NME2 or NME3 or NME4 or NME5 or NME7 or NME6 or NME1 or NME2
   Evidence: PMID 3026468
   MetaNetX MNXR103447 Closed in the default model.

22. MAR03793, EC 2.6.1.40
   2-methyl-3-oxopropanoate + alanine → D-3-amino-isobutanoate + pyruvate  (mitochondria)
   Genes: AGXT2
   Evidence: PMID 5773299
   KEGG R02050; MetaNetX MNXR107287, MNXR97068 Closed in the default model.

23. MAR03931, EC 1.8.1.9
   H+ + NADPH + oxidized thioredoxin → NADP+ + thioredoxin  (cytosol)
   Genes: TXNRD2 or TXNRD3 or TXNRD1
   Evidence: PMID 10462449, 11060283, 15110392
   KEGG R02016; MetaNetX MNXR104766

24. MAR04008, EC 2.7.4.14, 2.7.4.4
   ADP + UDP ⇌ ATP + UMP  (cytosol)
   Genes: CMPK1
   Evidence: PMID 10462544, 11912132, 132087, 7581800, 8867780
   Rhea 24403, 24400; KEGG R00158; MetaNetX MNXR105118

25. MAR03970, EC 3.1.3.5
   H2O + UMP → Pi + uridine  (cytosol)
   Genes: NT5C2 or NT5C1A or NT5C3A or NT5C or NT5E or NT5C3B or NT5C1B or NT5M or NT5C1B-RDH14
   Rhea 29360, 29359; KEGG R00963; MetaNetX MNXR102032 Closed in the default model.

26. MAR03969, EC 2.7.1.48
   ITP + uridine → H+ + IDP + UMP  (cytosol)
   Genes: UCK1 or UCK2
   KEGG R00970; MetaNetX MNXR105164 Closed in the default model.

27. MAR04579, EC 2.4.2.3
   Pi + uridine ⇌ ribose-1-phosphate + uracil  (cytosol)
   Genes: UPP2 or UPP1
   Evidence: PMID 8339277
   KEGG R01876; MetaNetX MNXR103377

28. MAR04343, EC 2.4.2.9
   PRPP + uracil → PPi + UMP  (cytosol)
   Genes: UPRT
   KEGG R00966 Closed in the default model.

29. MAR04345, EC 1.3.1.2
   5,6-Dihydrouracil + NADP+ ⇌ H+ + NADPH + uracil  (cytosol)
   Genes: DPYD
   Evidence: PMID 15450176, 8429016
   Rhea 18096, 18093; KEGG R00978; MetaNetX MNXR97814

30. MAR05299, EC 2.7.1.48
   ATP + uridine → ADP + H+ + UMP  (cytosol)
   Genes: UCK1 or UCK2 or UCKL1
   Evidence: PMID 11306702, 9923963
   Rhea 16826, 16825; KEGG R00964; MetaNetX MNXR105162 Closed in the default model.

31. MAR05352, EC 2.7.1.48
   dUTP + uridine → dUDP + H+ + UMP  (cytosol)
   Genes: UCK1 or UCK2 or UCKL1
   Evidence: PMID 11306702, 11494055, 64250, 9923963
   KEGG R02332; MetaNetX MNXR97823 Closed in the default model.

32. MAR04034, EC 6.3.5.5
   2 ATP + glutamine + H2O + HCO3- → 2 ADP + carbamoyl-phosphate + glutamate + 2 H+ + Pi  (cytosol)
   Genes: CAD
   Evidence: PMID 2472341, 29209, 8089153
   KEGG R00575; MetaNetX MNXR96485

33. MAR04050, EC 2.1.3.2
   H+ + N-carbamoyl-L-aspartate + Pi ⇌ aspartate + carbamoyl-phosphate  (cytosol)
   Genes: CAD
   Evidence: PMID 13319326, 29209
   KEGG R01397; MetaNetX MNXR96080

34. MAR04036, EC 4.1.1.23
   H+ + orotidine-5-phosphate → CO2 + UMP  (cytosol)
   Genes: UMPS
   Evidence: PMID 856170, 8631878, 9042911
   KEGG R00965; MetaNetX MNXR102190

35. MAR04059, EC 3.6.1.5, 3.6.1.6
   H2O + UDP → H+ + Pi + UMP  (endoplasmic reticulum)
   Genes: ENTPD2 or ENTPD1 or ENTPD3 or CANT1 or ENTPD5 or ENTPD8 or ENTPD4 or ENTPD6
   Evidence: PMID 10858452
   Rhea 64877, 64876; KEGG R00155; MetaNetX MNXR101931 Closed in the default model.

36. MAR04060, EC 3.6.1.5, 3.6.1.6
   H2O + UDP → H+ + Pi + UMP  (extracellular)
   Genes: ENTPD2 or ENTPD1 or ENTPD3 or CANT1 or ENTPD5 or ENTPD8 or ENTPD4 or ENTPD6
   Evidence: PMID 10858452
   Rhea 64877, 64876; KEGG R00155; MetaNetX MNXR101931 Closed in the default model.

37. MAR04127, EC 3.6.1.8, 3.6.1.9, 3.6.1.45
   H2O + UDP-glucose → glucose-1-phosphate + 2 H+ + UMP  (cytosol)
   Genes: ENPP3 or NUDT14 or ENPP1
   Evidence: PMID 11579996, 11946484, 12429023, 12846830, 1315502, 2822037, 2848456, 3001038, 4403504, 7532398, 7860751, 8001561
   KEGG R00287; MetaNetX MNXR105070 Closed in the default model.

38. MAR04177, EC 3.1.3.5
   CMP + H2O → cytidine + Pi  (cytosol)
   Genes: ACP3 or NT5C2 or NT5C1A or NT5C3A or NT5C or NT5E or NT5C3B or RBAK or NT5C1B or NT5M or NT5C1B-RDH14
   Evidence: PMID 7479738
   Rhea 29368, 29367; KEGG R00511; MetaNetX MNXR102034 Closed in the default model.

39. MAR04182, EC 2.7.1.-
   cytidine + GTP → CMP + GDP + H+  (cytosol)
   Genes: FAM20B or FN3KRP or NOL9 or FN3K or FGGY
   Rhea 28163, 28162; KEGG R00517 Closed in the default model.

40. MAR04580, EC 3.5.4.5
   cytidine + H2O → NH3 + uridine  (cytosol)
   Genes: AICDA or CDA or APOBEC4
   Evidence: PMID 17066440, 17560270, 17640070, 17672864, 18306229
   KEGG R01878; MetaNetX MNXR97039 Closed in the default model.

41. MAR04676, EC 2.7.1.48
   cytidine + dUTP → CMP + dUDP + H+  (cytosol)
   Genes: UCK1 or UCK2 or UCKL1
   Evidence: PMID 11306702, 9923963
   KEGG R02372; MetaNetX MNXR97821 Closed in the default model.

42. MAR04179, EC 3.1.3.5
   CMP + H2O → cytidine + Pi  (extracellular)
   Genes: ACP3 or NT5C2 or NT5C1A or NT5C3A or NT5C or NT5E or NT5C3B or RBAK or NT5C1B or NT5M or NT5C1B-RDH14
   Evidence: PMID 7479738
   Rhea 29368, 29367; KEGG R00511; MetaNetX MNXR102034

43. MAR04192, EC 3.6.1.5
   CTP + H2O → CDP + H+ + Pi  (extracellular)
   Genes: ENTPD1 or ENTPD3 or ENTPD8
   Evidence: PMID 15652174, 16752921, 17095758
   Rhea 29388, 29387; KEGG R00569; MetaNetX MNXR102045

44. MAR04183, EC 3.6.1.5
   CDP + H2O → CMP + H+ + Pi  (extracellular)
   Genes: ENTPD1 or ENTPD3 or ENTPD8
   Evidence: PMID 15652174, 16752921, 17095758
   Rhea 64881, 64880; KEGG R00514; MetaNetX MNXR96559 Closed in the default model.

45. MAR04210, EC 2.7.1.40
   H+ + PEP + UDP → pyruvate + UTP  (cytosol)
   Genes: PKM or PKLR
   Evidence: PMID 1009117, 7154942
   Rhea 56950, 56948; KEGG R00659; MetaNetX MNXR103372 Closed in the default model.

46. MAR04006, EC 2.7.4.6
   ADP + UTP → ATP + UDP  (cytosol)
   Genes: NME1-NME2 or NME3 or NME4 or NME5 or NME7 or NME6 or NME1 or NME2
   Evidence: PMID 132087
   Rhea 25101, 25098; KEGG R00156; MetaNetX MNXR101935 Closed in the default model.

47. MAR04032, EC 6.3.4.2
   ATP + NH3 + UTP → ADP + CTP + H+ + Pi  (cytosol)
   Genes: CTPS2 or CTPS1
   Evidence: PMID 10064135, 7695960, 8365402, 932036
   KEGG R00571; MetaNetX MNXR96944

48. MAR04028, EC 2.7.4.6
   ADP + CTP → ATP + CDP  (cytosol)
   Genes: NME1-NME2 or NME3 or NME4 or NME5 or NME7 or NME6 or NME1 or NME2
   Evidence: PMID 132087
   Rhea 25240, 25237; KEGG R00570; MetaNetX MNXR101936 Closed in the default model.

49. MAR04194, EC 6.3.4.2
   ATP + glutamine + H2O + UTP → ADP + CTP + glutamate + 2 H+ + Pi  (cytosol)
   Genes: CTPS2 or CTPS1
   Evidence: PMID 16820675, 932036
   KEGG R00573; MetaNetX MNXR96945 Closed in the default model.

50. MAR04211, EC 3.6.1.19
   H2O + UTP → H+ + PPi + UMP  (extracellular)
   Genes: ITPA
   Evidence: PMID 15652174, 16752921, 17095758
   Rhea 29396, 29395; KEGG R00662; MetaNetX MNXR102055 Closed in the default model.

51. MAR04346, EC 3.5.2.2
   5,6-Dihydrouracil + H2O → 3-ureidopropionate + H+  (cytosol)
   Genes: DPYSL2 or DPYSL3 or DPYS
   Evidence: PMID 2827580
   KEGG R02269; MetaNetX MNXR97432 Closed in the default model.

52. MAR04470, EC 1.3.1.2
   H+ + NADH + thymine → dihydrothymine + NAD+  (cytosol)
   Genes: DPYD
   Evidence: PMID 1260500, 8615641
   KEGG R01414; MetaNetX MNXR105323

53. MAR04736, EC 3.5.2.2
   dihydrothymine + H2O → 3-ureidoisobutyrate + H+  (cytosol)
   Genes: DPYS
   Evidence: PMID 17065093
   KEGG R03055; MetaNetX MNXR107917, MNXR97433 Closed in the default model.

54. MAR04819, EC 3.5.1.6
   3-ureidoisobutyrate + H+ + H2O → CO2 + D-3-amino-isobutanoate + NH3  (cytosol)
   Genes: UPB1
   Evidence: PMID 10542323, 3678231
   KEGG R04666; MetaNetX MNXR109033, MNXR96346 Closed in the default model.

55. Beta-Ureidopropionase (D-3-Amino-Isobutanoate Forming), EC 3.5.1.6
   3-ureidoisobutyrate + 2 H+ + H2O → CO2 + D-3-amino-isobutanoate + NH4+  (cytosol)
   Genes: UPB1
   Evidence: PMID 11508704, 5773299
   MetaNetX MNXR96346 Closed in the default model.

56. MAR04471, EC 1.3.1.2
   H+ + NADH + thymine → dihydrothymine + NAD+  (mitochondria)
   Genes: DPYD
   Evidence: PMID 1260500, 8615641
   KEGG R01414; MetaNetX MNXR105323

57. MAR04472, EC 1.3.1.2
   H+ + NADPH + thymine → dihydrothymine + NADP+  (cytosol)
   Genes: DPYD
   Evidence: PMID 15450176
   KEGG R01415; MetaNetX MNXR106979, MNXR97815

58. MAR04577, EC 2.4.2.10
   orotidine-5-phosphate + PPi ⇌ orotate + PRPP  (cytosol)
   Genes: UMPS
   Evidence: PMID 6338005
   KEGG R01870; MetaNetX MNXR102231

59. MAR04575, EC 1.3.5.2, 1.3.1.14
   (S)-dihydroorotate [cytosol] + ubiquinone [mitochondria] ⇌ orotate [cytosol] + ubiquinol [mitochondria]
   Genes: DHODH
   Evidence: PMID 184741, 199900, 216313, 2540819, 3733756, 6186531, 7196415, 8925840, 9179295
   KEGG R01869; MetaNetX MNXR97423, MNXR97424

60. MAR04608, EC 3.5.2.3
   (S)-dihydroorotate + H2O ⇌ H+ + N-carbamoyl-L-aspartate  (cytosol)
   Genes: CAD
   Evidence: PMID 2903106, 4831620
   Rhea 24299, 24296; KEGG R01993; MetaNetX MNXR97428

61. MAR04672, EC 3.5.4.13
   dCTP + H2O → dUTP + NH3  (cytosol)
   KEGG R02325 Closed in the default model.

62. MAR04673, EC 2.7.4.6
   ADP + dUTP → ATP + dUDP  (cytosol)
   Genes: NME1-NME2 or NME3 or NME4 or NME5 or NME7 or NME6 or NME1 or NME2
   Evidence: PMID 132087
   Rhea 28585, 28582; KEGG R02331; MetaNetX MNXR101938 Closed in the default model.

63. DUTP Diphosphatase
   dUTP + H2O → dUMP + H+ + PPi  (cytosol)
   Rhea 10249, 10248; MetaNetX MNXR97822 Closed in the default model.

64. MAR06622, EC 1.17.4.1
   thioredoxin + UTP → dUTP + H2O + oxidized thioredoxin  (nucleus)
   Genes: (RRM2B and TXN2 and RRM1 and RRM2) or (RRM2B and TXN and RRM1 and RRM2)
   Evidence: PMID 6997299, 8483833
   KEGG R02023

65. MAR06624, EC 2.7.1.21
   deoxyuridine + dGTP → dGDP + dUMP + H+  (mitochondria)
   Genes: TK2
   Evidence: PMID 11812127
   MetaNetX MNXR103518 Closed in the default model.

66. MAR08072
   2-deoxy-D-ribose-1-phosphate + H2O → deoxyribose + Pi  (cytosol)
   MetaNetX MNXR94795

67. MAR08637
   cytosine + H2O → NH3 + uracil  (cytosol)
   KEGG R00974; MetaNetX MNXR96928

68. 2-Deoxyguanosine 5-Triphosphate Pyrophosphohydrolase, EC 3.6.1.19
   H2O + dGTP → H+ + PPi + dGMP  (extracellular)
   Genes: ITPA
   Evidence: PMID 15652174, 16752921, 17095758
   Rhea 28365, 28362; MetaNetX MNXR102049 Closed in the default model.

69. DTTP Nucleotidohydrolase, EC 3.6.1.39
   H2O + dTTP → H+ + Pi + dTDP  (extracellular)
   Genes: ENTPD1 or ENTPD3 or ENTPD8
   Evidence: PMID 1320895, 6097526, 6297538
   Rhea 19016, 19013; MetaNetX MNXR102048 Closed in the default model.

70. DTDP Diphosphohydrolase, EC 3.6.1.5
   H2O + dTDP → H+ + Pi + dTMP  (extracellular)
   Genes: ENTPD1 or ENTPD3 or ENTPD8
   Evidence: PMID 15652174, 16752921, 17095758
   Rhea 64963, 64960; MetaNetX MNXR97807 Closed in the default model.

71. MAR06614, EC 2.7.4.6
   dADP + dTTP ⇌ dATP + dTDP  (cytosol)
   Genes: NME1-NME2 or NME3 or NME4 or NME5 or NME7 or NME6 or NME1 or NME2
   Evidence: PMID 3026468
   MetaNetX MNXR103447

72. MAR06627, EC 2.7.1.40
   dTDP + H+ + PEP → dTTP + pyruvate  (cytosol)
   Genes: PKM or PKLR
   Evidence: PMID 8967971, 10585400 Closed in the default model.

73. MAR04635, EC 2.7.4.6
   ADP + dTTP → ATP + dTDP  (cytosol)
   Genes: NME1-NME2 or NME3 or NME4 or NME5 or NME7 or NME6 or NME1 or NME2
   Evidence: PMID 132087
   Rhea 27685, 27682; KEGG R02093; MetaNetX MNXR101937 Closed in the default model.

Genes: NME1-NME2, NME3, NME4, NME5, NME7, NME6, NME1, NME2, AGXT2, TXNRD2, TXNRD3, TXNRD1, UCK1, UCK2, NT5C2, NT5C1A, NT5C3A, NT5C, NT5E, NT5C3B, NT5C1B, NT5M, NT5C1B-RDH14, CMPK1, CTPS2, CTPS1, CAD, UMPS, ACP3, RBAK, ENTPD2, ENTPD1, ENTPD3, CANT1, ENTPD5, ENTPD8, ENTPD4, ENTPD6, ENPP3, NUDT14, ENPP1, FAM20B, FN3KRP, NOL9, FN3K, FGGY, PKM, PKLR, ITPA, UPRT, DPYD, DPYSL2, DPYSL3, DPYS, TYMP, PNP, DCK, AICDA, CDA, UPP2, UPP1, APOBEC4, DHODH, DTYMK, DUT, TYMS, UCKL1, UPB1, RRM2B, TXN2, RRM1, RRM2, TXN, TK1, TK2

Subsystem: Pyrimidine metabolism